260223_iJN1463_updated_6 (AzizBenA/iJN1463_plastic_producer): Aromatic Compounds Degradation, B Ketoadipate pathway
Organism: Pseudomonas putida KT2440
23 reactions and 29 genes.
The model file names no subsystems; reactions are grouped by the subsystem or pathway that their identifiers have in BiGG, VMH, KEGG or MetaCyc, so a group may be only a fragment of its pathway.

reaction | equation | compartment | EC | gene rule | PMID
CAFFCOA: Feruloyl coenzyme A synthetase  AMP forming | 3,4-Dihydroxy-trans-cinnamate + ATP + Coenzyme A → AMP + Caffeoyl-CoA + Diphosphate | cytosol | 6.2.1.12 | fcs | -
CACOAHA: Enoyl CoA hydratasealdolase | Caffeoyl-CoA + H2O → 3,4-dihydroxybenzaldehyde + Acetyl-CoA | cytosol | - | PP_3358 | -
VNDH_3: Vanillin NAD oxidoreductase  34dhbald | 3,4-dihydroxybenzaldehyde + H2O + Nicotinamide adenine dinucleotide → 3,4-Dihydroxybenzoate + 2 H+ + Nicotinamide adenine dinucleotide - reduced | cytosol | - | vdh | -
PCADYOX: Protocatechuate 3 4 dioxygenase | 3,4-Dihydroxybenzoate + O2 → Cis,cis-Butadiene-1,2,4-tricarboxylate + 2 H+ | cytosol | 1.13.11.3 | pcaG and pcaH | -
MUCCY_kt: 3 carboxy cis cis muconate cycloisomerase | Cis,cis-Butadiene-1,2,4-tricarboxylate + H+ → 4-Carboxymuconolactone | cytosol | 5.5.1.2 | pcaB | -
4CMLCL_kt: 4-CARBOXYMUCONOLACTONE-DECARBOXYLASE-RXN | 4-Carboxymuconolactone + H+ → 5-Oxo-4,5-dihydrofuran-2-acetate + CO2 | cytosol | 4.1.1.44 | pcaC or PP_3648 | -
MUCLI: Mucolactone isomerase | Mucolactone ⇌ 5-Oxo-4,5-dihydrofuran-2-acetate | cytosol | 5.3.3.4 | catC | -
OXOAEL: 3-oxoadipate enol-lactone hydrolase | 5-Oxo-4,5-dihydrofuran-2-acetate + H2O → 3-Oxoadipate + H+ | cytosol | 3.1.1.24 | pcaD | -
3OADPCOAT: 3-oxoadipate CoA-transferase | 3-Oxoadipate + Succinyl-CoA → 3-Oxoadipyl-CoA + Succinate | cytosol | 2.8.3.6 | pcaI and pcaJ | -
DHSKDH: Dehydroshikimate dehydratase | 3-Dehydroshikimate → 3,4-Dihydroxybenzoate + H2O | cytosol | 4.2.1.118 | quiC | -
BZ12DOX: Benzoate 1,2-dioxygenase | Benzoate + H+ + Nicotinamide adenine dinucleotide - reduced + O2 → Cis-1,2-Dihydroxycyclohexa-3,5-diene-1-carboxylate + Nicotinamide adenine dinucleotide | cytosol | 1.14.12.10 | (pWW0_102 and pWW0_101 and pWW0_100) or (benA and benB and benC) | -
BZDIOLDH: 1,2-dihydrodihydroxybenzoate dehydrogenase | Cis-1,2-Dihydroxycyclohexa-3,5-diene-1-carboxylate + Nicotinamide adenine dinucleotide → Catechol + CO2 + Nicotinamide adenine dinucleotide - reduced | cytosol | 1.3.1.25 | benD or pWW0_099 | -
CATDOX: Catechol 1,2-dioxygenase; | Catechol + O2 → Cis,cis-Muconate + 2 H+ | cytosol | 1.13.11.1 | catA-II or catA-I | -
MUCCYCI: Muconate cycloisomerase | Cis,cis-Muconate + H+ ⇌ Mucolactone | cytosol | 5.5.1.1 | catB | -
COALCDH: Coniferyl alcohol dehydrogenase | Coniferol + Nicotinamide adenine dinucleotide → Coniferyl aldehyde + H+ + Nicotinamide adenine dinucleotide - reduced | cytosol | - | calA | -
COALDDH: Coniferyl aldehyde dehydrogenase | Coniferyl aldehyde + H2O + Nicotinamide adenine dinucleotide → Ferulate + 2 H+ + Nicotinamide adenine dinucleotide - reduced | cytosol | 1.2.1.68 | calB | -
FERULCOAS: Feruloyl coenzyme A synthetase  AMP forming | ATP + Coenzyme A + Ferulate → AMP + Feruloyl-CoA + Diphosphate | cytosol | 6.2.1.12, 6.2.1.34 | fcs | -
FCOAHA: Enoyl coa hydratasealdolase | Feruloyl-CoA + H2O → Acetyl-CoA + Vanillin | cytosol | 4.1.2.41 | PP_3358 | -
VNDH: VanillinNAD oxidoreductase | H2O + Nicotinamide adenine dinucleotide + Vanillin → 2 H+ + Nicotinamide adenine dinucleotide - reduced + Vanillate | cytosol | 1.2.1.67 | vdh | -
VNTDM: Vanillateoxygen oxidoreductase  demethylating | H+ + Nicotinamide adenine dinucleotide - reduced + O2 + Vanillate → 3,4-Dihydroxybenzoate + Formaldehyde + H2O + Nicotinamide adenine dinucleotide | cytosol | 1.14.13.82 | vanA and vanB | -
4CMCOAS: 4-Coumarate:Coa Ligase (AMP-Forming) | Trans 4 Hydroxycinnamate + ATP + Coenzyme A → AMP + P coumaroyl CoA C30H38N7O18P3S1 + Diphosphate | cytosol | 6.2.1.12 | fcs | -
COCOAHA: Enoyl CoA hydratasealdolase | P coumaroyl CoA C30H38N7O18P3S1 + H2O → 4-Hydroxybenzaldehyde + Acetyl-CoA | cytosol | - | PP_3358 | -
4HBHYOX: 4 hydroxybenzoate NADPHoxygen oxidoreductase  3 hydroxylating | 4-Hydroxybenzoate + H+ + Nicotinamide adenine dinucleotide phosphate - reduced + O2 → 3,4-Dihydroxybenzoate + H2O + Nicotinamide adenine dinucleotide phosphate | cytosol | 1.14.13.33, 1.14.13.2 | pobA | -

Genes: benD, pWW0_099, PP_3358, fcs, catA-II, catA-I, quiC, catB, pcaB, catC, pcaD, pcaG, pcaH, vdh, vanA, vanB, pWW0_102, pWW0_101, pWW0_100, benA, benB, benC, calA, calB, pcaI, pcaJ, pcaC, PP_3648, pobA